A KEGG organism pathway
Organism: Pseudomonas canadensis (Prokaryotes > Bacteria > other Gammaproteobacteria > Pseudomonas)
Genes are placed on KEGG's reference pathway by orthology. The organism may not use every step.

Reaction sequence 1:
1) ADP => dADP. dADP + Thioredoxin disulfide + H2O <=> Thioredoxin + ADP (R02017, EC 1.17.4.1). Catalysed by ribonucleoside-diphosphate reductase alpha chain: V6L78_10870; ribonucleoside-diphosphate reductase beta chain: V6L78_10655, V6L78_20490.
2) dADP <=> dATP. ATP + dADP <=> ADP + dATP (R01137, EC 2.7.4.6). Catalysed by nucleoside-diphosphate kinase: ndk (V6L78_09140).
3) New starting compound: GDP => dGDP. dGDP + Thioredoxin disulfide + H2O <=> GDP + Thioredoxin (R02019, EC 1.17.4.1). Catalysed by ribonucleoside-diphosphate reductase alpha chain: V6L78_10870; ribonucleoside-diphosphate reductase beta chain: V6L78_10655, V6L78_20490.
4) dGDP <=> dGTP. ATP + dGDP <=> ADP + dGTP (R01857, EC 2.7.4.6). Catalysed by nucleoside-diphosphate kinase: ndk.
5) New starting compound: CDP => dCDP. dCDP + Thioredoxin disulfide + H2O <=> Thioredoxin + CDP (R02024, EC 1.17.4.1). Catalysed by ribonucleoside-diphosphate reductase alpha chain: V6L78_10870; ribonucleoside-diphosphate reductase beta chain: V6L78_10655, V6L78_20490.
6) dCDP <=> dCTP. ATP + dCDP <=> ADP + dCTP (R02326, EC 2.7.4.6). Catalysed by nucleoside-diphosphate kinase: ndk.
7) New starting compound: UDP <=> dUDP. dUDP + Thioredoxin disulfide + H2O <=> Thioredoxin + UDP (R02018, EC 1.17.4.1). Catalysed by ribonucleoside-diphosphate reductase alpha chain: V6L78_10870; ribonucleoside-diphosphate reductase beta chain: V6L78_10655, V6L78_20490.
8) dUDP <=> dUTP. ATP + dUDP <=> ADP + dUTP (R02331, EC 2.7.4.6). Catalysed by nucleoside-diphosphate kinase: ndk.

Reaction sequence 2:
1) UDP <=> dUDP. Reaction R02018 (V6L78_10870, V6L78_10655, V6L78_20490), as in step 7 of reaction sequence 1.
2) dUDP <=> dUTP. Reaction R02331 (ndk), as in step 8 of reaction sequence 1.
3) dUTP => dUMP. dUTP + H2O <=> dUMP + Diphosphate (R02100, EC 3.6.1.23). Catalysed by dUTP diphosphatase: dut (V6L78_04095).
4) dUMP => dTMP. dUMP + 5,10-Methylenetetrahydrofolate <=> Dihydrofolate + dTMP (R02101, EC 2.1.1.45). Catalysed by thymidylate synthase: V6L78_04935.
5) dTMP => dTDP. ATP + dTMP <=> ADP + dTDP (R02094, EC 2.7.4.9). Catalysed by dTMP kinase: tmk (V6L78_10995).
6) dTDP <=> dTTP. ATP + dTDP <=> ADP + dTTP (R02093, EC 2.7.4.6). Catalysed by nucleoside-diphosphate kinase: ndk.

Reaction sequence 3:
1) IMP => Xanthosine 5'-phosphate. IMP + NAD+ + H2O <=> Xanthosine 5'-phosphate + NADH + H+ (R01130, EC 1.1.1.205). Catalysed by IMP dehydrogenase: guaB (V6L78_09225).
2) Xanthosine 5'-phosphate => GMP. ATP + Xanthosine 5'-phosphate + Ammonia <=> AMP + Diphosphate + GMP (R01230, EC 6.3.5.2). Catalysed by GMP synthase (glutamine-hydrolysing): guaA (V6L78_09230). Alternatively: ATP + Xanthosine 5'-phosphate + L-Glutamine + H2O <=> AMP + Diphosphate + GMP + L-Glutamate (R01231, EC 6.3.5.2). Catalysed by GMP synthase (glutamine-hydrolysing): guaA.
3) GMP <=> GDP. ATP + GMP <=> ADP + GDP (R00332, EC 2.7.4.8). Catalysed by guanylate kinase: gmk (V6L78_04045).
4) GDP <=> GTP. ATP + GDP <=> ADP + GTP (R00330, EC 2.7.4.6). Catalysed by nucleoside-diphosphate kinase: ndk.

Reaction sequence 4:
1) UMP <=> UDP. ATP + UMP <=> ADP + UDP (R00158, EC 2.7.4.22). Catalysed by uridylate kinase: pyrH (V6L78_28020).
2) UDP <=> UTP. ATP + UDP <=> ADP + UTP (R00156, EC 2.7.4.6). Catalysed by nucleoside-diphosphate kinase: ndk.
3) UTP => CTP. ATP + UTP + Ammonia <=> ADP + Orthophosphate + CTP (R00571, EC 6.3.4.2). Catalysed by CTP synthase: V6L78_27940. Alternatively: ATP + UTP + L-Glutamine + H2O <=> ADP + Orthophosphate + CTP + L-Glutamate (R00573, EC 6.3.4.2). Catalysed by CTP synthase: V6L78_27940.
4) CTP <=> CDP. ATP + CDP <=> ADP + CTP (R00570, EC 2.7.4.6). Catalysed by nucleoside-diphosphate kinase: ndk.

Reaction sequence 5 (genes listed for only part of it):
1) AMP => IMP. Reaction R00181. No gene is listed for this step.
2) IMP => Inosine. IMP + H2O <=> Inosine + Orthophosphate (R01126, EC 3.1.3.5, 3.1.3.-). Catalysed by 5'-nucleotidase: V6L78_25555; 5'/3'-nucleotidase: surE (V6L78_27890); GMP/IMP 5'-nucleotidase: yrfG (V6L78_02030).
3) From the substrate of step 1: AMP => Adenosine. AMP + H2O <=> Adenosine + Orthophosphate (R00183, EC 3.1.3.5). Catalysed by 5'-nucleotidase: V6L78_25555; 5'/3'-nucleotidase: surE.
4) Adenosine => Inosine. Adenosine + H2O <=> Inosine + Ammonia (R01560, EC 3.5.4.4). Catalysed by purine-nucleoside/S-methyl-5'-thioadenosine phosphorylase / adenosine deaminase: pgeF (V6L78_30725), V6L78_31120.
5) Inosine <=> Hypoxanthine. Inosine + Orthophosphate <=> Hypoxanthine + alpha-D-Ribose 1-phosphate (R01863, EC 2.4.2.1). Catalysed by purine-nucleoside/S-methyl-5'-thioadenosine phosphorylase / adenosine deaminase: pgeF, V6L78_31120; purine/pyrimidine-nucleoside phosphorylase: V6L78_12565.
6) Hypoxanthine => Xanthine. Hypoxanthine + NAD+ + H2O <=> Xanthine + NADH + H+ (R01768, EC 1.17.1.4). Catalysed by xanthine dehydrogenase YagR molybdenum-binding subunit: V6L78_07530; xanthine dehydrogenase YagS FAD-binding subunit: V6L78_07525; xanthine dehydrogenase small subunit: xdhA (V6L78_11535); xanthine dehydrogenase large subunit: xdhB (V6L78_11530); xanthine dehydrogenase YagT iron-sulfur-binding subunit: V6L78_07520.
7) Xanthine => Urate. Xanthine + NAD+ + H2O <=> Urate + NADH + H+ (R02103, EC 1.17.1.4). Catalysed by xanthine dehydrogenase YagR molybdenum-binding subunit: V6L78_07530; xanthine dehydrogenase YagS FAD-binding subunit: V6L78_07525; xanthine dehydrogenase small subunit: xdhA; xanthine dehydrogenase large subunit: xdhB; xanthine dehydrogenase YagT iron-sulfur-binding subunit: V6L78_07520.

Reaction sequence 6:
1) IMP => N6-(1,2-Dicarboxyethyl)-AMP. GTP + IMP + L-Aspartate <=> GDP + Orthophosphate + N6-(1,2-Dicarboxyethyl)-AMP (R01135, EC 6.3.4.4). Catalysed by adenylosuccinate synthase: V6L78_00760.
2) N6-(1,2-Dicarboxyethyl)-AMP => AMP. N6-(1,2-Dicarboxyethyl)-AMP <=> Fumarate + AMP (R01083, EC 4.3.2.2). Catalysed by adenylosuccinate lyase: purB (V6L78_15880).
3) AMP <=> ADP. ATP + AMP <=> 2 ADP (R00127, EC 2.7.4.3). Catalysed by adenylate kinase: adk (V6L78_28490).
4) ADP <=> ATP. ATP + NDP <=> ADP + Nucleoside triphosphate (R00331, EC 2.7.4.6). Catalysed by nucleoside-diphosphate kinase: ndk.

Reaction sequence 7:
1) GMP => Guanosine. GMP + H2O <=> Guanosine + Orthophosphate (R01227, EC 3.1.3.5, 3.1.3.-). Catalysed by 5'-nucleotidase: V6L78_25555; 5'/3'-nucleotidase: surE; GMP/IMP 5'-nucleotidase: yrfG.
2) Guanosine <=> Guanine. Guanosine + Orthophosphate <=> Guanine + alpha-D-Ribose 1-phosphate (R02147, EC 2.4.2.1). Catalysed by purine-nucleoside/S-methyl-5'-thioadenosine phosphorylase / adenosine deaminase: pgeF, V6L78_31120; purine/pyrimidine-nucleoside phosphorylase: V6L78_12565.
3) Guanine => Xanthine. Guanine + H2O <=> Xanthine + Ammonia (R01676, EC 3.5.4.3). Catalysed by guanine deaminase: V6L78_02345, guaD (V6L78_11520).
4) Xanthine => Urate. Reaction R02103 (V6L78_07530, V6L78_07525, xdhA, xdhB, V6L78_07520), as in step 7 of reaction sequence 5.

Further reactions:
  AMP => Adenine. AMP + H2O <=> Adenine + D-Ribose 5-phosphate (R00182, EC 3.2.2.4). Catalysed by AMP nucleosidase: amn (V6L78_07280); pyrimidine/purine-5'-nucleotide nucleosidase: ppnN (V6L78_25995).
  Adenine <=> AMP. AMP + Diphosphate <=> Adenine + 5-Phospho-alpha-D-ribose 1-diphosphate (R00190, EC 2.4.2.7). Catalysed by adenine phosphoribosyltransferase: V6L78_11630.
  Adenine => Hypoxanthine. Adenine + H2O <=> Hypoxanthine + Ammonia (R01244, EC 3.5.4.2). Catalysed by adenine deaminase: V6L78_00075.
  Hypoxanthine => IMP. IMP + Diphosphate <=> Hypoxanthine + 5-Phospho-alpha-D-ribose 1-diphosphate (R01132, EC 2.4.2.8). Catalysed by hypoxanthine phosphoribosyltransferase: V6L78_30075.
  dGTP => Deoxyguanosine. dGTP + H2O <=> Deoxyguanosine + Triphosphate (R01856, EC 3.1.5.1). Catalysed by dGTPase: V6L78_25390.
  dGMP => Deoxyguanosine. dGMP + H2O <=> Deoxyguanosine + Orthophosphate (R01968, EC 3.1.3.5). Catalysed by 5'-nucleotidase: V6L78_25555; 5'/3'-nucleotidase: surE.
  Guanine => GMP. GMP + Diphosphate <=> Guanine + 5-Phospho-alpha-D-ribose 1-diphosphate (R01229, EC 2.4.2.22, 2.4.2.8). Catalysed by hypoxanthine phosphoribosyltransferase: V6L78_30075; xanthine phosphoribosyltransferase: V6L78_04205.
  dGMP <=> dGDP. ATP + dGMP <=> ADP + dGDP (R02090, EC 2.7.4.8). Catalysed by guanylate kinase: gmk.
  CMP => Cytosine. CMP + H2O <=> Cytosine + D-Ribose 5-phosphate (R00510, EC 3.2.2.10). Catalysed by pyrimidine/purine-5'-nucleotide nucleosidase: ppnN.
  Cytosine => Uracil. Cytosine + H2O <=> Uracil + Ammonia (R00974, EC 3.5.4.1). Catalysed by cytosine/creatinine deaminase: codA (V6L78_23470).
  Uracil => UMP. UMP + Diphosphate <=> Uracil + 5-Phospho-alpha-D-ribose 1-diphosphate (R00966, EC 2.4.2.9). Catalysed by uracil phosphoribosyltransferase: upp (V6L78_30080); pyrimidine operon attenuation protein / uracil phosphoribosyltransferase: pyrR (V6L78_05230).
  UMP => Uridine. UMP + H2O <=> Uridine + Orthophosphate (R00963, EC 3.1.3.5). Catalysed by 5'-nucleotidase: V6L78_25555; 5'/3'-nucleotidase: surE.
  UMP => Uracil. UMP + H2O <=> Uracil + D-Ribose 5-phosphate (R12955, EC 3.2.2.10). Catalysed by pyrimidine/purine-5'-nucleotide nucleosidase: ppnN.
  Uridine <=> Uracil. Uridine + Orthophosphate <=> Uracil + alpha-D-Ribose 1-phosphate (R01876, EC 2.4.2.2). Catalysed by purine/pyrimidine-nucleoside phosphorylase: V6L78_12565.
  CMP => Cytidine. CMP + H2O <=> Cytidine + Orthophosphate (R00511, EC 3.1.3.5). Catalysed by 5'-nucleotidase: V6L78_25555; 5'/3'-nucleotidase: surE.
  CMP <=> CDP. ATP + CMP <=> ADP + CDP (R00512, EC 2.7.4.25). Catalysed by CMP/dCMP kinase: cmk (V6L78_25855).
  Cytidine <=> Cytosine. Cytidine + Orthophosphate <=> Cytosine + alpha-D-Ribose 1-phosphate (R02296, EC 2.4.2.2). Catalysed by purine/pyrimidine-nucleoside phosphorylase: V6L78_12565.
  dUMP => dUDP. ATP + dUMP <=> ADP + dUDP (R02098, EC 2.7.4.9). Catalysed by dTMP kinase: tmk.
  dUMP => Deoxyuridine. dUMP + H2O <=> Deoxyuridine + Orthophosphate (R02102, EC 3.1.3.5). Catalysed by 5'-nucleotidase: V6L78_25555; 5'/3'-nucleotidase: surE.
  dCMP => Deoxycytidine. dCMP + H2O <=> Deoxycytidine + Orthophosphate (R01664, EC 3.1.3.5). Catalysed by 5'-nucleotidase: V6L78_25555; 5'/3'-nucleotidase: surE.
  dCMP <=> dCDP. ATP + dCMP <=> ADP + dCDP (R01665, EC 2.7.4.25). Catalysed by CMP/dCMP kinase: cmk.
  dCTP => dUTP. dCTP + H2O <=> dUTP + Ammonia (R02325, EC 3.5.4.13). Catalysed by dCTP deaminase: dcd (V6L78_27865).
  dTMP => Thymidine. dTMP + H2O <=> Thymidine + Orthophosphate (R01569, EC 3.1.3.5). Catalysed by 5'-nucleotidase: V6L78_25555; 5'/3'-nucleotidase: surE.
  dTMP => Thymine. dTMP + H2O <=> Thymine + 2-Deoxy-D-ribose 1-phosphate (R12956, EC 3.2.2.10). Catalysed by pyrimidine/purine-5'-nucleotide nucleosidase: ppnN.
  Thymidine <=> Thymine. Thymidine + Orthophosphate <=> Thymine + 2-Deoxy-D-ribose 1-phosphate (R01570, EC 2.4.2.2). Catalysed by purine/pyrimidine-nucleoside phosphorylase: V6L78_12565.
  dTTP => dTMP. dTTP + H2O <=> dTMP + Diphosphate (R11323, EC 3.6.1.9, 3.6.1.-). Catalysed by nucleoside triphosphate diphosphatase: mazG (V6L78_12050); nucleoside triphosphate pyrophosphatase: V6L78_30245.
  Inosine => Hypoxanthine. Inosine + H2O <=> Hypoxanthine + D-Ribose (R01770, EC 3.2.2.1). Catalysed by purine nucleosidase: V6L78_20160.
  Adenosine => Adenine. Adenosine + H2O <=> Adenine + D-Ribose (R01245, EC 3.2.2.1). Catalysed by purine nucleosidase: V6L78_20160.
  Adenosine <=> Adenine. Adenosine + Orthophosphate <=> Adenine + alpha-D-Ribose 1-phosphate (R01561, EC 2.4.2.1). Catalysed by purine-nucleoside/S-methyl-5'-thioadenosine phosphorylase / adenosine deaminase: pgeF, V6L78_31120; purine/pyrimidine-nucleoside phosphorylase: V6L78_12565.
  Xanthine => Xanthosine 5'-phosphate. Xanthosine 5'-phosphate + Diphosphate <=> Xanthine + 5-Phospho-alpha-D-ribose 1-diphosphate (R02142, EC 2.4.2.22, 2.4.2.8). Catalysed by hypoxanthine phosphoribosyltransferase: V6L78_30075; xanthine phosphoribosyltransferase: V6L78_04205.
  Xanthosine 5'-phosphate => Xanthosine. Xanthosine 5'-phosphate + H2O <=> Xanthosine + Orthophosphate (R02719, EC 3.1.3.5). Catalysed by 5'-nucleotidase: V6L78_25555; 5'/3'-nucleotidase: surE.
  Xanthosine => Xanthine. Xanthosine + H2O <=> Xanthine + D-Ribose (R02143, EC 3.2.2.1). Catalysed by purine nucleosidase: V6L78_20160.
  Xanthosine <=> Xanthine. Xanthosine + Orthophosphate <=> Xanthine + alpha-D-Ribose 1-phosphate (R02297, EC 2.4.2.1). Catalysed by purine/pyrimidine-nucleoside phosphorylase: V6L78_12565.
  ATP => AMP. ATP + H2O <=> AMP + Diphosphate (R00087, EC 3.6.1.9). Catalysed by nucleoside triphosphate diphosphatase: mazG.
  GTP => GMP. GTP + H2O <=> GMP + Diphosphate (R00426, EC 3.6.1.9). Catalysed by nucleoside triphosphate diphosphatase: mazG.
  UTP => UMP. UTP + H2O <=> UMP + Diphosphate (R00662, EC 3.6.1.9, 3.6.1.-). Catalysed by nucleoside triphosphate diphosphatase: mazG; nucleoside triphosphate pyrophosphatase: V6L78_30245; UTP pyrophosphatase: V6L78_05535.
  CTP => CMP. CTP + H2O <=> CMP + Diphosphate (R00515, EC 3.6.1.9, 3.6.1.-). Catalysed by nucleoside triphosphate diphosphatase: mazG; nucleoside triphosphate pyrophosphatase: V6L78_30245.
  Guanosine => Guanine. Guanosine + H2O <=> Guanine + D-Ribose (R01677, EC 3.2.2.1). Catalysed by purine nucleosidase: V6L78_20160.
  XTP => Xanthosine 5'-phosphate. XTP + H2O <=> Xanthosine 5'-phosphate + Diphosphate (R02720, EC 3.6.1.66). Catalysed by XTP/dITP diphosphohydrolase: rdgB (V6L78_05170).
  dIDP <=> dITP. ATP + dIDP <=> ADP + dITP (R03530, EC 2.7.4.6). Catalysed by nucleoside-diphosphate kinase: ndk.
  dITP => 2'-Deoxyinosine 5'-phosphate. dITP + H2O <=> 2'-Deoxyinosine 5'-phosphate + Diphosphate (R03531, EC 3.6.1.66). Catalysed by XTP/dITP diphosphohydrolase: rdgB.
  2'-Deoxyinosine 5'-phosphate => Deoxyinosine. 2'-Deoxyinosine 5'-phosphate + H2O <=> Deoxyinosine + Orthophosphate (R12958, EC 3.1.3.5). Catalysed by 5'-nucleotidase: V6L78_25555; 5'/3'-nucleotidase: surE.
  IDP <=> ITP. ATP + IDP <=> ADP + ITP (R00722, EC 2.7.4.6). Catalysed by nucleoside-diphosphate kinase: ndk.
  dAMP <=> dADP. ATP + dAMP <=> ADP + dADP (R01547, EC 2.7.4.3). Catalysed by adenylate kinase: adk.
  dAMP => Deoxyadenosine. dAMP + H2O <=> Deoxyadenosine + Orthophosphate (R02088, EC 3.1.3.5). Catalysed by 5'-nucleotidase: V6L78_25555; 5'/3'-nucleotidase: surE.

Name of this pathway: Nucleotide metabolism - Pseudomonas canadensis
KEGG pathway pcaa01232
Class: Pathway map

Modules complete in this genome:
  Adenine ribonucleotide biosynthesis, IMP => ADP,ATP (M00049)
  Guanine ribonucleotide biosynthesis, IMP => GDP,GTP (M00050)
  Pyrimidine ribonucleotide biosynthesis, UMP => UDP/UTP,CDP/CTP (M00052)
  Deoxyribonucleotide biosynthesis, ADP/GDP/CDP/UDP => dATP/dGTP/dCTP/dUTP (M00053)
  Pyrimidine deoxyribonucleotide biosynthesis, UDP => dTTP (M00938)
  Guanine ribonucleotide degradation, GMP => Urate (M00959)
  Adenine ribonucleotide degradation, AMP => Urate (M00958)
